Cardiolipin Biosynthesis CL(14:1(9Z)/15:0/15:1(9Z)/28:1(9Z)) (SMP0009909, PW010767)

Organism: Saccharomyces cerevisiae
Category: Metabolite Pathway / Metabolic

Reactions:
1. Hydrogen Ion + Glycerone phosphate + NADPH => NADP + Glycerol 3-phosphate
2. (2E)-Hexadecenoyl-CoA + Glycerol 3-phosphate => Coenzyme A + 1-palmitoylglycerol 3-phosphate; catalyst: Glycerol-3-phosphate O-acyltransferase (GPT2, SCT1)
3. Palmityl-CoA + 1-palmitoylglycerol 3-phosphate => Coenzyme A + PA(14:1(9Z)/15:0); catalyst: oleoyl-CoA: lysophosphatidate acyltransferase (LOA1, ALE1, TGL4, SLC1, TGL5)
4. Transport: PA(14:1(9Z)/15:0) [Endoplasmic Reticulum] => PA(14:1(9Z)/15:0) [Mitochondrial Outer Membrane]; transporter: ERMES COMPLEX (MMM1, MDM12, MDM10, MDM34)
5. Transport: PA(14:1(9Z)/15:0) [Mitochondrial Outer Membrane] => PA(14:1(9Z)/15:0) [Inner Membrane]; transporter: Ups1/Mdm35p heterodimer (UPS1, MDM35)
6. Cytidine triphosphate + Hydrogen Ion + PA(14:1(9Z)/15:0) => CDP-DG(14:1(9Z)/15:0) + Pyrophosphate; catalyst: Phosphatidate cytidylyltransferase (CDS1, TAM41); EC 2.7.7.41
7. CDP-DG(14:1(9Z)/15:0) + Glycerol 3-phosphate => Cytidine monophosphate + PGP(16:0/16:0) + Hydrogen Ion; catalyst: CDP-diacylglycerol--glycerol-3-phosphate 3-phosphatidyltransferase (PGS1); EC 2.7.8.5
8. Water + PGP(16:0/16:0) => PG(16:0/16:0) + Phosphate; catalyst: Phosphatidylglycerophosphatase GEP4, mitochondrial (GEP4); EC 3.1.3.27
9. PG(16:0/16:0) + CDP-DG(15:1(9Z)/28:1(9Z)) => Cytidine monophosphate + Hydrogen Ion + CL(14:1(9Z)/15:0/15:1(9Z)/28:1(9Z)); catalyst: Cardiolipin synthase (CMP-forming) (CRD1); EC 2.7.8.41
10. CL(14:1(9Z)/15:0/15:1(9Z)/28:1(9Z)) => CL(14:1(9Z)/15:0/15:1(9Z)/28:1(9Z)) (the change is not specified)
11. CL(14:1(9Z)/15:0/15:1(9Z)/28:1(9Z)) => 1-MLCL(0:0/14:1(9Z)/15:0/15:1(9Z)); catalyst: lipase Cldp1 (CENPK1137D_3078)
12. 1-MLCL(0:0/14:1(9Z)/15:0/15:1(9Z)) => 2-MLCL(14:1(9Z)/15:0/15:1(9Z)/0:0)
13. 2-MLCL(14:1(9Z)/15:0/15:1(9Z)/0:0) => 2-MLCL(14:1(9Z)/15:0/15:1(9Z)/0:0) (the change is not specified)
14. 2-MLCL(14:1(9Z)/15:0/15:1(9Z)/0:0) => CL(14:1(9Z)/15:0/15:1(9Z)/28:1(9Z)); catalyst: transacylase Taz1p (CENPK1137D_1833)

Proteins:
Glycerol-3-phosphate O-acyltransferase 2 (GPT2, P36148); Glycerol-3-phosphate O-acyltransferase 1 (SCT1, P32784); acyl-CoA:lyso-phospholipid acyltransferase (ALE1, Q08548); Probable 1-acyl-sn-glycerol-3-phosphate acyltransferase (SLC1, P33333); Lipase 4 (TGL4, P36165); Lysophosphatidic acid:oleoyl-CoA acyltransferase 1 (LOA1, Q06508); Lipase 5 (TGL5, Q12043); CDP-diacylglycerol--glycerol-3-phosphate 3-phosphatidyltransferase (PGS1, P25578); Phosphatidate cytidylyltransferase, mitochondrial (TAM41, P53230); Phosphatidylglycerophosphatase GEP4, mitochondrial (GEP4, P38812); Protein UPS1, mitochondrial (UPS1, Q05776); Mitochondrial distribution and morphology protein 34 (MDM34, P53083); Phosphatidate cytidylyltransferase (CDS1, P38221); Mitochondrial distribution and morphology protein 35 (MDM35, O60200); Maintenance of mitochondrial morphology protein 1 (MMM1, P41800); Mitochondrial distribution and morphology protein 10 (MDM10, P18409); Mitochondrial distribution and morphology protein 12 (MDM12, Q92328); Cardiolipin synthase (CMP-forming) (CRD1, Q07560); lipase Cldp1 (CENPK1137D_3078, N1P9W4); transacylase Taz1p (CENPK1137D_1833, N1NWI7)

Metabolites:
(2E)-Hexadecenoyl-CoA; 1-MLCL(0:0/14:1(9Z)/15:0/15:1(9Z)); 1-palmitoylglycerol 3-phosphate; 2-MLCL(14:1(9Z)/15:0/15:1(9Z)/0:0); CDP-DG(14:1(9Z)/15:0); CDP-DG(15:1(9Z)/28:1(9Z)); CL(14:1(9Z)/15:0/15:1(9Z)/28:1(9Z)); Coenzyme A; Cytidine monophosphate; Cytidine triphosphate; Glycerol 3-phosphate; Glycerone phosphate; Hydrogen Ion; NADP; NADPH; PA(14:1(9Z)/15:0); PG(16:0/16:0); PGP(16:0/16:0); Palmityl-CoA; Phosphate; Pyrophosphate; Water

Summary:
The biosynthesis of cardiolipin (CL) begins in the endoplasmic reticulum. Glycerone phosphate interacts with an NADPH resulting in the release of NADP and glycerol 3-phosphate. Glycerol 3-phosphate reacts with glycerol-3-phosphate O-acyltransferase resulting in the release of 1-acyl-sn-glycerol 3-phosphate (lysophosphatidic acid or LysoPA). The resulting compound reacts with an acyl-CoA via lysophosphatidate acyltransferase, resulting in the release of a phosphatidic acid (PA or 1,2-diacyl-sn-glycerol 3-phosphate). Phosphatidic acid is transported to the mitochondrial outer membrane. Once in, it gets transported into the mitochondrial inner membrane. The phosphatidic acid reacts with cytidine triphosphate through a phosphatidate cytidyltransferase resulting in the release of a CDP-diacylglycerol (CDP-DG). The resulting compound reacts with a glycerol 3-phosphate through a CDP-diacylglycerol-glycerol-3-phosphate 3-phosphatidyltransferase resulting in the release of cytidine monophosphate and phosphatidylglycerophosphate (PGP). PGP reacts with phosphatidylglycerophosphatase GEP4 resulting in the release of phosphatidylglycerol (PG). PG reacts with a CDP-DG through a cardiolipin synthase resulting in the release of CL and cytidine monophosphate. Cardiolipin remodelling begins with the removal of an acyl chain to form 1-monolysocardiolipin (1-MLCL) via the lipase Cld1p. This is followed by the enzyme Taz1p transferring an acyl chain from a phospholipid (e.g. phosphatidylcholine) to reform cardiolipin.

References:
PMID 8196651, PMID 7961476, PMID 15210723, PMID 7476212, PMID 8789261, PMID 9169874, PMID 11544256, PMID 8196765, PMID 24374639, PMID 7608137, PMID 1332308, PMID 8972579, PMID 8203164